Opitutus_sp_GAS368 (AuReMe/HoloInteract): peptidoglycan maturation (meso-diaminopimelate containing)
Organism: Opitutus sp. GAS368
5 reactions and 5 genes.

1. D-alanyl-D-alanine carboxypeptidase/D-alanyl-D-alanine-endopeptidase (RXN-16649)
   a nascent peptidoglycan with (L-alanyl-γ-D-glutamyl-meso-2,6-diaminopimeloyl-D-alanyl-D-alanine) pentapeptide + H2O -> a nascent peptidoglycan with (L-alanyl-γ-D-glutamyl-meso-2,6-diaminopimeloyl-D-alanine) tetrapeptide + D-alanine  (cytosol)
   Genes: BLU29_RS12345

2. L,D-transpeptidase (RXN-16660)
   a nascent peptidoglycan with (L-alanyl-γ-D-glutamyl-meso-2,6-diaminopimeloyl-D-alanine) tetrapeptide + a peptidoglycan internal segment with (L-alanyl-γ-D-glutamyl-meso-2,6-diaminopimeloyl-D-alanine) tetrapeptide -> a nascent peptidoglycan with L,D cross links (meso-diaminopimelate containing) + D-alanine  (cytosol)
   Genes: (BLU29_RS16710) or (BLU29_RS03385)

3. L,D-transpeptidase (RXN-16665)
   a nascent peptidoglycan with (L-alanyl-γ-D-glutamyl-meso-2,6-diaminopimeloyl-D-alanine) tetrapeptide + glycine -> a nascent peptidoglycan with (L-alanyl-γ-D-glutamyl-meso-2,6-diaminopimeloyl-glycine) tetrapeptide + D-alanine  (cytosol)
   Genes: (BLU29_RS16710) or (BLU29_RS03385)

4. putative peptidoglycan glycosyltransferase FtsW (RXN-16650)
   a nascent peptidoglycan with (L-alanyl-γ-D-glutamyl-meso-2,6-diaminopimeloyl-D-alanyl-D-alanine) pentapeptide + β-D-GlcNAc-(1→4)-Mur2Ac(oyl-L-Ala-γ-D-Glu-DAP-D-Ala-D-Ala)-PP-Und -> a nascent peptidoglycan with (L-alanyl-γ-D-glutamyl-meso-2,6-diaminopimeloyl-D-alanyl-D-alanine) pentapeptide + di-trans,octa-cis-undecaprenyl diphosphate  (cytosol)
   Genes: BLU29_RS01320

5. peptidoglycan transpeptidase (Gram-negative bacteria) (RXN-16659)
   a peptidoglycan internal segment with (L-alanyl-γ-D-glutamyl-meso-2,6-diaminopimeloyl-D-alanine) tetrapeptide + a nascent peptidoglycan with (L-alanyl-γ-D-glutamyl-meso-2,6-diaminopimeloyl-D-alanyl-D-alanine) pentapeptide -> a nascent peptidoglycan with D,D cross-links (meso-diaminopimelate containing) + D-alanine  (cytosol)
   Genes: (BLU29_RS12345) or (BLU29_RS01360)

Genes: BLU29_RS12345, BLU29_RS01320, BLU29_RS01360, BLU29_RS16710, BLU29_RS03385